# 2-Oxocarboxylic acid metabolism - Sorangium cellulosum So0157-2
KEGG pathway scu01210
Organism: Sorangium cellulosum So0157-2 (Prokaryotes > Bacteria > Myxococcota > Sorangium)
Genes are placed on KEGG's reference pathway by orthology. The organism may not use every step.
Class: Pathway map

Valine/isoleucine biosynthesis, pyruvate => valine / 2-oxobutanoate => isoleucine (module M00019, complete in this genome):
1. Pyruvate => (S)-2-Acetolactate. (S)-2-Acetolactate + CO2 <=> 2 Pyruvate (R00226, EC 2.2.1.6). Catalysed by acetolactate synthase I/II/III large subunit: SCE1572_01435, SCE1572_22450; acetolactate synthase I/III small subunit: SCE1572_22455.
2. (S)-2-Acetolactate <=> 3-Hydroxy-3-methyl-2-oxobutanoic acid (R05071, EC 1.1.1.86). Catalysed by ketol-acid reductoisomerase: SCE1572_22460.
3. 3-Hydroxy-3-methyl-2-oxobutanoic acid => (R)-2,3-Dihydroxy-3-methylbutanoate. (R)-2,3-Dihydroxy-3-methylbutanoate + NADP+ <=> 3-Hydroxy-3-methyl-2-oxobutanoic acid + NADPH + H+ (R04440, EC 1.1.1.86). Catalysed by ketol-acid reductoisomerase: SCE1572_22460.
  Alternative to steps 2-3: (S)-2-Acetolactate => (R)-2,3-Dihydroxy-3-methylbutanoate. (R)-2,3-Dihydroxy-3-methylbutanoate + NADP+ <=> (S)-2-Acetolactate + NADPH + H+ (R04439, EC 1.1.1.86). Catalysed by ketol-acid reductoisomerase: SCE1572_22460.
4. (R)-2,3-Dihydroxy-3-methylbutanoate => 3-Methyl-2-oxobutanoic acid. (R)-2,3-Dihydroxy-3-methylbutanoate <=> 3-Methyl-2-oxobutanoic acid + H2O (R04441, EC 4.2.1.9). Catalysed by dihydroxy-acid dehydratase: SCE1572_32715.
5. 3-Methyl-2-oxobutanoic acid <=> L-Valine. L-Valine + 2-Oxoglutarate <=> 3-Methyl-2-oxobutanoic acid + L-Glutamate (R01214, EC 2.6.1.42). Catalysed by branched-chain amino acid aminotransferase: SCE1572_01645, SCE1572_02170, SCE1572_35750.
6. New starting compound: 2-Oxobutanoate => (S)-2-Aceto-2-hydroxybutanoate. Pyruvate + 2-Oxobutanoate <=> (S)-2-Aceto-2-hydroxybutanoate + CO2 (R08648, EC 2.2.1.6). Catalysed by acetolactate synthase I/II/III large subunit: SCE1572_01435, SCE1572_22450; acetolactate synthase I/III small subunit: SCE1572_22455.
7. (S)-2-Aceto-2-hydroxybutanoate <=> (R)-3-Hydroxy-3-methyl-2-oxopentanoate (R05069, EC 1.1.1.86). Catalysed by ketol-acid reductoisomerase: SCE1572_22460.
8. (R)-3-Hydroxy-3-methyl-2-oxopentanoate => (R)-2,3-Dihydroxy-3-methylpentanoate. (R)-2,3-Dihydroxy-3-methylpentanoate + NADP+ <=> (R)-3-Hydroxy-3-methyl-2-oxopentanoate + NADPH + H+ (R05068, EC 1.1.1.86). Catalysed by ketol-acid reductoisomerase: SCE1572_22460.
9. (R)-2,3-Dihydroxy-3-methylpentanoate => (S)-3-Methyl-2-oxopentanoic acid. (R)-2,3-Dihydroxy-3-methylpentanoate <=> (S)-3-Methyl-2-oxopentanoic acid + H2O (R05070, EC 4.2.1.9). Catalysed by dihydroxy-acid dehydratase: SCE1572_32715.
10. (S)-3-Methyl-2-oxopentanoic acid <=> L-Isoleucine. L-Isoleucine + 2-Oxoglutarate <=> (S)-3-Methyl-2-oxopentanoic acid + L-Glutamate (R02199, EC 2.6.1.42). Catalysed by branched-chain amino acid aminotransferase: SCE1572_01645, SCE1572_02170, SCE1572_35750.

Citrate cycle, first carbon oxidation, oxaloacetate => 2-oxoglutarate (module M00010, complete in this genome):
1. Oxaloacetate + Acetyl-CoA => Citrate. Citrate + CoA <=> Acetyl-CoA + H2O + Oxaloacetate (R00351, EC 2.3.3.1). Catalysed by citrate synthase: SCE1572_10850, SCE1572_10855, gltA (SCE1572_48345).
2. Citrate => Isocitrate. Citrate <=> cis-Aconitate + H2O (R01325, EC 4.2.1.3). Catalysed by aconitate hydratase: SCE1572_23575, SCE1572_47380. Then: Isocitrate <=> cis-Aconitate + H2O (R01900, EC 4.2.1.3). Catalysed by aconitate hydratase: SCE1572_23575, SCE1572_47380. Alternatively: Citrate <=> Isocitrate (R01324, EC 4.2.1.3). Catalysed by aconitate hydratase: SCE1572_23575, SCE1572_47380.
3. Isocitrate => 2-Oxoglutarate. Isocitrate + NADP+ <=> Oxalosuccinate + NADPH + H+ (R01899, EC 1.1.1.42). Catalysed by isocitrate dehydrogenase: SCE1572_07450. Then: Oxalosuccinate <=> 2-Oxoglutarate + CO2 (R00268, EC 1.1.1.42). Catalysed by isocitrate dehydrogenase: SCE1572_07450. Alternatively: Isocitrate + NADP+ <=> 2-Oxoglutarate + CO2 + NADPH + H+ (R00267, EC 1.1.1.42). Catalysed by isocitrate dehydrogenase: SCE1572_07450. Alternatively: Isocitrate + NAD+ <=> 2-Oxoglutarate + CO2 + NADH + H+ (R00709, EC 1.1.1.41). Catalysed by isocitrate dehydrogenase (NAD+): SCE1572_34290, SCE1572_38080.

Ornithine biosynthesis, glutamate => ornithine (module M00028, complete in this genome):
1. L-Glutamate => N-Acetyl-L-glutamate. Acetyl-CoA + L-Glutamate <=> CoA + N-Acetyl-L-glutamate (R00259, EC 2.3.1.1). Catalysed by glutamate N-acetyltransferase / amino-acid N-acetyltransferase: SCE1572_17510; bifunctional N-acetylglutamate synthase/kinase: SCE1572_00425.
2. N-Acetyl-L-glutamate => N-Acetyl-L-glutamate 5-phosphate. ATP + N-Acetyl-L-glutamate <=> ADP + N-Acetyl-L-glutamate 5-phosphate (R02649, EC 2.7.2.8). Catalysed by acetylglutamate kinase: SCE1572_02680; bifunctional N-acetylglutamate synthase/kinase: SCE1572_00425.
3. N-Acetyl-L-glutamate 5-phosphate => N-Acetyl-L-glutamate 5-semialdehyde. N-Acetyl-L-glutamate 5-semialdehyde + Orthophosphate + NADP+ <=> N-Acetyl-L-glutamate 5-phosphate + NADPH + H+ (R03443, EC 1.2.1.38). Catalysed by N-acetyl-gamma-glutamyl-phosphate reductase: SCE1572_30195.
4. N-Acetyl-L-glutamate 5-semialdehyde => N-Acetylornithine. N-Acetylornithine + 2-Oxoglutarate <=> N-Acetyl-L-glutamate 5-semialdehyde + L-Glutamate (R02283, EC 2.6.1.11). Catalysed by acetylornithine/N-succinyldiaminopimelate aminotransferase: SCE1572_00025.
5. N-Acetylornithine => L-Ornithine. N-Acetylornithine + L-Glutamate <=> L-Ornithine + N-Acetyl-L-glutamate (R02282, EC 2.3.1.35). Catalysed by glutamate N-acetyltransferase / amino-acid N-acetyltransferase: SCE1572_17510.

Leucine biosynthesis, 2-oxoisovalerate => 2-oxoisocaproate (module M00432, complete in this genome):
1. 3-Methyl-2-oxobutanoic acid + Acetyl-CoA => alpha-Isopropylmalate. alpha-Isopropylmalate + CoA <=> Acetyl-CoA + 3-Methyl-2-oxobutanoic acid + H2O (R01213, EC 2.3.3.13). Catalysed by 2-isopropylmalate synthase: SCE1572_22465, SCE1572_22470, SCE1572_29360, SCE1572_49185.
2. alpha-Isopropylmalate => (2R,3S)-3-Isopropylmalate. alpha-Isopropylmalate <=> 2-Isopropylmaleate + H2O (R03968, EC 4.2.1.33). Catalysed by 3-isopropylmalate/(R)-2-methylmalate dehydratase large subunit: SCE1572_00495, SCE1572_49835; 3-isopropylmalate/(R)-2-methylmalate dehydratase small subunit: SCE1572_00490. Then: (2R,3S)-3-Isopropylmalate <=> 2-Isopropylmaleate + H2O (R04001, EC 4.2.1.33). Catalysed by 3-isopropylmalate/(R)-2-methylmalate dehydratase large subunit: SCE1572_00495, SCE1572_49835; 3-isopropylmalate/(R)-2-methylmalate dehydratase small subunit: SCE1572_00490.
3. (2R,3S)-3-Isopropylmalate => 4-Methyl-2-oxopentanoate. (2R,3S)-3-Isopropylmalate + NAD+ <=> (2S)-2-Isopropyl-3-oxosuccinate + NADH + H+ (R04426, EC 1.1.1.85). Catalysed by 3-isopropylmalate dehydrogenase: SCE1572_22475, SCE1572_47425. Then: 4-Methyl-2-oxopentanoate + CO2 <=> (2S)-2-Isopropyl-3-oxosuccinate (R01652). Non-enzymatic.

Ectoine biosynthesis, aspartate => ectoine (module M00033, partly present):
1. L-Aspartate => 4-Phospho-L-aspartate. ATP + L-Aspartate <=> ADP + 4-Phospho-L-aspartate (R00480, EC 2.7.2.4). Catalysed by aspartate kinase: SCE1572_15160, SCE1572_37515, SCE1572_52300.
2. 4-Phospho-L-aspartate => L-Aspartate 4-semialdehyde. L-Aspartate 4-semialdehyde + Orthophosphate + NADP+ <=> 4-Phospho-L-aspartate + NADPH + H+ (R02291, EC 1.2.1.11). Catalysed by aspartate-semialdehyde dehydrogenase: SCE1572_32850.
3. L-Aspartate 4-semialdehyde => L-2,4-Diaminobutanoate. L-Glutamate + L-Aspartate 4-semialdehyde <=> 2-Oxoglutarate + L-2,4-Diaminobutanoate (R06977, EC 2.6.1.76). Catalysed by diaminobutyrate-2-oxoglutarate transaminase: SCE1572_25070, SCE1572_25075, SCE1572_48180.
4. L-2,4-Diaminobutanoate => N(gamma)-Acetyldiaminobutyrate. Reaction R06978. No gene is listed for this step.
5. N(gamma)-Acetyldiaminobutyrate => Ectoine. Reaction R06979. No gene is listed for this step.

Isoleucine biosynthesis, pyruvate => 2-oxobutanoate (module M00535, partly present):
1. Pyruvate => (R)-2-Methylmalate. Reaction R07399. No gene is listed for this step.
2. (R)-2-Methylmalate => 2-Methylmaleate. (R)-2-Methylmalate <=> 2-Methylmaleate + H2O (R03896, EC 4.2.1.35). Catalysed by 3-isopropylmalate/(R)-2-methylmalate dehydratase large subunit: SCE1572_00495, SCE1572_49835; 3-isopropylmalate/(R)-2-methylmalate dehydratase small subunit: SCE1572_00490.
3. 2-Methylmaleate => D-erythro-3-Methylmalate. 2-Methylmaleate + H2O <=> D-erythro-3-Methylmalate (R03898, EC 4.2.1.35). Catalysed by 3-isopropylmalate/(R)-2-methylmalate dehydratase large subunit: SCE1572_00495, SCE1572_49835; 3-isopropylmalate/(R)-2-methylmalate dehydratase small subunit: SCE1572_00490.
4. D-erythro-3-Methylmalate => 2-Oxobutanoate. 2-Oxobutanoate + CO2 + NADH + H+ <=> D-erythro-3-Methylmalate + NAD+ (R00994, EC 1.1.1.85). Catalysed by 3-isopropylmalate dehydrogenase: SCE1572_22475, SCE1572_47425.

Further reactions:
  2-Oxoglutarate <=> L-Glutamate. L-Alanine + 2-Oxoglutarate <=> Pyruvate + L-Glutamate (R00258, EC 2.6.1.2). Catalysed by alanine-synthesizing transaminase: SCE1572_15545.
  Links 2-Oxoglutarate + L-Phenylalanine and L-Glutamate + Phenylpyruvate. L-Phenylalanine + 2-Oxoglutarate <=> Phenylpyruvate + L-Glutamate (R00694, EC 2.6.1.1). Catalysed by aspartate aminotransferase: SCE1572_27315.
  Links 2-Oxoglutarate + L-Tyrosine and L-Glutamate + 3-(4-Hydroxyphenyl)pyruvate. L-Tyrosine + 2-Oxoglutarate <=> 3-(4-Hydroxyphenyl)pyruvate + L-Glutamate (R00734, EC 2.6.1.1). Catalysed by aspartate aminotransferase: SCE1572_27315.
  2-Oxoglutarate => Succinyl-CoA. 2-Oxoglutarate + CoA + NAD+ <=> Succinyl-CoA + CO2 + NADH + H+ (R08549, EC 1.2.1.105). Catalysed by 2-oxoglutarate dehydrogenase E1 component: SCE1572_33890; dihydrolipoyl dehydrogenase: SCE1572_45975; 2-oxoglutarate dehydrogenase E2 component (dihydrolipoamide succinyltransferase): SCE1572_39080.
  2-Oxoadipate => Glutaryl-CoA. 2-Oxoadipate + CoA + NAD+ <=> Glutaryl-CoA + CO2 + NADH + H+ (R01933, EC 1.2.1.-). Catalysed by dihydrolipoyl dehydrogenase: SCE1572_45975; 2-oxoglutarate dehydrogenase E2 component (dihydrolipoamide succinyltransferase): SCE1572_39080.
  2-Oxoadipate <=> L-2-Aminoadipate. L-2-Aminoadipate + 2-Oxoglutarate <=> 2-Oxoadipate + L-Glutamate (R01939, EC 2.6.1.39). Catalysed by 2-aminoadipate transaminase: SCE1572_00355.
  Pyruvate => Acetyl-CoA. Pyruvate + CoA + NAD+ <=> Acetyl-CoA + CO2 + NADH + H+ (R00209, EC 1.2.1.104). Catalysed by pyruvate dehydrogenase E1 component subunit alpha: SCE1572_10010, SCE1572_22850, SCE1572_36815, SCE1572_45980; pyruvate dehydrogenase E1 component subunit beta: SCE1572_10005, SCE1572_22855, SCE1572_36835; dihydrolipoyl dehydrogenase: SCE1572_45975; pyruvate dehydrogenase E2 component (dihydrolipoyllysine-residue acetyltransferase): SCE1572_10000, SCE1572_22860, SCE1572_36840.
  3-Methyl-2-oxobutanoic acid => 2-Methylpropanoyl-CoA. 3-Methyl-2-oxobutanoic acid + CoA + NAD+ <=> 2-Methylpropanoyl-CoA + CO2 + NADH + H+ (R01210, EC 1.2.1.25). Catalysed by dihydrolipoyl dehydrogenase: SCE1572_45975.
  2-Oxobutanoate <=> (S)-2-Aminobutanoate. (S)-2-Aminobutanoate + 2-Oxoglutarate <=> 2-Oxobutanoate + L-Glutamate (R10991, EC 2.6.1.42). Catalysed by branched-chain amino acid aminotransferase: SCE1572_01645, SCE1572_02170, SCE1572_35750.
  (S)-3-Methyl-2-oxopentanoic acid => (S)-2-Methylbutanoyl-CoA. (S)-3-Methyl-2-oxopentanoic acid + CoA + NAD+ <=> (S)-2-Methylbutanoyl-CoA + CO2 + NADH + H+ (R03171, EC 1.2.1.25). Catalysed by dihydrolipoyl dehydrogenase: SCE1572_45975.
  Oxaloacetate <=> L-Aspartate. L-Aspartate + 2-Oxoglutarate <=> Oxaloacetate + L-Glutamate (R00355, EC 2.6.1.1). Catalysed by aspartate aminotransferase: SCE1572_27315.
  alpha-Isopropylmalate => (2R,3S)-3-Isopropylmalate. (2R,3S)-3-Isopropylmalate <=> alpha-Isopropylmalate (R10170, EC 4.2.1.33). Catalysed by 3-isopropylmalate/(R)-2-methylmalate dehydratase large subunit: SCE1572_00495, SCE1572_49835; 3-isopropylmalate/(R)-2-methylmalate dehydratase small subunit: SCE1572_00490.
  (2R,3S)-3-Isopropylmalate => 4-Methyl-2-oxopentanoate. (2R,3S)-3-Isopropylmalate + NAD+ <=> 4-Methyl-2-oxopentanoate + CO2 + NADH + H+ (R10052, EC 1.1.1.85). Catalysed by 3-isopropylmalate dehydrogenase: SCE1572_22475, SCE1572_47425.
  4-Methyl-2-oxopentanoate <=> L-Leucine. L-Leucine + 2-Oxoglutarate <=> 4-Methyl-2-oxopentanoate + L-Glutamate (R01090, EC 2.6.1.42). Catalysed by branched-chain amino acid aminotransferase: SCE1572_01645, SCE1572_02170, SCE1572_35750.
  4-Methyl-2-oxopentanoate => 3-Methylbutanoyl-CoA. 4-Methyl-2-oxopentanoate + CoA + NAD+ <=> 3-Methylbutanoyl-CoA + CO2 + NADH + H+ (R01651, EC 1.2.1.25). Catalysed by dihydrolipoyl dehydrogenase: SCE1572_45975.
  L-Alanine <=> Pyruvate. L-Alanine + Glyoxylate <=> Pyruvate + Glycine (R00369, EC 2.6.1.44, 2.6.1.-). Catalysed by alanine-glyoxylate transaminase / serine-glyoxylate transaminase / serine-pyruvate transaminase: SCE1572_03275; 2-aminoadipate transaminase: SCE1572_00355.
  2-(2'-Methylthio)ethylmalic acid <=> 3-(2'-Methylthio)ethylmalic acid (R08620, EC 4.2.1.170). Catalysed by 3-isopropylmalate/(R)-2-methylmalate dehydratase large subunit: SCE1572_00495, SCE1572_49835.
  Links 2-Oxo-5-methylthiopentanoic acid and Homomethionine. 2-Oxo-5-methylthiopentanoic acid + L-Amino acid <=> Homomethionine + 2-Oxo acid (R08622, EC 2.6.1.-). Catalysed by branched-chain amino acid aminotransferase: SCE1572_01645, SCE1572_02170, SCE1572_35750.
  2-(3'-Methylthio)propylmalic acid <=> 3-(3'-Methylthio)propylmalic acid (R08624, EC 4.2.1.170). Catalysed by 3-isopropylmalate/(R)-2-methylmalate dehydratase large subunit: SCE1572_00495, SCE1572_49835.
  Links 2-Oxo-6-methylthiohexanoic acid and Dihomomethionine. 2-Oxo-6-methylthiohexanoic acid + L-Amino acid <=> Dihomomethionine + 2-Oxo acid (R08626, EC 2.6.1.-). Catalysed by branched-chain amino acid aminotransferase: SCE1572_01645, SCE1572_02170, SCE1572_35750.
  2-(4'-Methylthio)butylmalic acid <=> 3-(4'-Methylthio)butylmalic acid (R08628, EC 4.2.1.170). Catalysed by 3-isopropylmalate/(R)-2-methylmalate dehydratase large subunit: SCE1572_00495, SCE1572_49835.
  2-(5'-Methylthio)pentylmalic acid <=> 3-(5'-Methylthio)pentylmalic acid (R08634, EC 4.2.1.170). Catalysed by 3-isopropylmalate/(R)-2-methylmalate dehydratase large subunit: SCE1572_00495, SCE1572_49835.
  2-(6'-Methylthio)hexylmalic acid <=> 3-(6'-Methylthio)hexylmalic acid (R08641, EC 4.2.1.170). Catalysed by 3-isopropylmalate/(R)-2-methylmalate dehydratase large subunit: SCE1572_00495, SCE1572_49835.
  2-(7'-Methylthio)heptylmalic acid <=> 3-(7'-Methylthio)heptylmalic acid (R08645, EC 4.2.1.170). Catalysed by 3-isopropylmalate/(R)-2-methylmalate dehydratase large subunit: SCE1572_00495, SCE1572_49835.

Modules complete in this genome:
  Valine/isoleucine biosynthesis, pyruvate => valine / 2-oxobutanoate => isoleucine (M00019)
  Ornithine biosynthesis, glutamate => ornithine (M00028)
  Citrate cycle, first carbon oxidation, oxaloacetate => 2-oxoglutarate (M00010)
  Citrate cycle, second carbon oxidation, 2-oxoglutarate => oxaloacetate (M00011)
  Leucine biosynthesis, 2-oxoisovalerate => 2-oxoisocaproate (M00432)
  Pyruvate oxidation, pyruvate => acetyl-CoA (M00307)
